Phenylalanine, tyrosine and tryptophan biosynthesis in Desulfovibrio desulfuricans ATCC 27774
Subsystem of KBase model GCF_000022125.1, a genome-scale metabolic model of Desulfovibrio desulfuricans ATCC 27774. It holds 19 reactions and 14 genes.
The model file names no subsystems; reactions are grouped by the subsystem or pathway that their identifiers have in BiGG, VMH, KEGG or MetaCyc, so a group may be only a fragment of its pathway.

1. ATP:shikimate 3-phosphotransferase (rxn01739_c0), EC 2.7.1.71
   ATP + Shikimate <=> ADP + H+ + 3-phosphoshikimate  (cytosol)
   Genes: DDES_RS10395

2. Phosphoenolpyruvate:3-phosphoshikimate 5-O-(1-carboxyvinyl)-transferase (rxn02476_c0), EC 2.5.1.19
   Phosphoenolpyruvate + 3-phosphoshikimate <=> Phosphate + 5-O--1-Carboxyvinyl-3-phosphoshikimate  (cytosol)
   Genes: DDES_RS01745

3. 5-O-(1-Carboxyvinyl)-3-phosphoshikimate phosphate-lyase (chorismate-forming) (rxn01255_c0), EC 4.2.3.5
   5-O--1-Carboxyvinyl-3-phosphoshikimate => Phosphate + Chorismate  (cytosol)
   Genes: DDES_RS12015

4. Chorismate pyruvate-lyase (amino-accepting) (rxn00727_c0), EC 4.1.3.27
   L-Glutamine + Chorismate => Pyruvate + L-Glutamate + H+ + Anthranilate  (cytosol)
   Genes: DDES_RS08330 and DDES_RS08335

5. N-(5-Phospho-D-ribosyl)anthranilate:pyrophosphate phosphoribosyl-transferase (rxn00791_c0), EC 2.4.2.18
   Anthranilate + PRPP => PPi + H+ + N-5-phosphoribosyl-anthranilate  (cytosol)
   Genes: DDES_RS08330

6. N-(5-Phospho-beta-D-ribosyl)anthranilate ketol-isomerase (rxn02508_c0), EC 5.3.1.24
   N-5-phosphoribosyl-anthranilate <=> 1-(2-carboxyphenylamino)-1-deoxyribulose 5-phosphate  (cytosol)
   Genes: DDES_RS08320

7. 1-(2-Carboxyphenylamino)-1-deoxy-D-ribulose-5-phosphate carboxy-lyase(cyclizing) (rxn02507_c0), EC 4.1.1.48
   H+ + 1-(2-carboxyphenylamino)-1-deoxyribulose 5-phosphate => H2O + CO2 + Indoleglycerol phosphate  (cytosol)

8. (1S,2R)-1-C-(indol-3-yl)glycerol 3-phosphate D-glyceraldehyde-3-phosphate-lyase (rxn01682_c0), EC 4.1.2.8, 4.2.1.20
   Indoleglycerol phosphate <=> Glyceraldehyde3-phosphate + indol  (cytosol)
   Genes: DDES_RS08310 and DDES_RS08315

9. L-serine hydro-lyase (adding indole; L-tryptophan-forming) (rxn00474_c0), EC 4.2.1.122, 4.2.1.20
   L-Serine + indol => H2O + L-Tryptophan  (cytosol)
   Genes: DDES_RS08310 and DDES_RS08315

10. chorismate pyruvate-lyase (amino-accepting; anthranilate-forming) (rxn00726_c0), EC 4.1.3.27
   NH3 + Chorismate => H2O + Pyruvate + H+ + Anthranilate  (cytosol)
   Genes: DDES_RS08330 and DDES_RS08335

11. Chorismate pyruvatemutase (rxn01256_c0), EC 5.4.99.5
   Chorismate => Prephenate  (cytosol)

12. Prephenate:NAD+ oxidoreductase(decarboxylating) (rxn01268_c0), EC 1.3.1.12
   NAD + Prephenate => NADH + CO2 + p-hydroxyphenylpyruvate  (cytosol)
   Genes: DDES_RS01740

13. Prephenate:NADP+ oxidoreductase(decarboxylating) (rxn01269_c0), EC 1.3.1.13
   NADP + Prephenate => NADPH + CO2 + p-hydroxyphenylpyruvate  (cytosol)
   Genes: DDES_RS01740

14. prephenate hydro-lyase (decarboxylating; phenylpyruvate-forming) (rxn01000_c0), EC 4.2.1.51, 4.2.1.91
   H+ + Prephenate => H2O + CO2 + Phenylpyruvate  (cytosol)
   Genes: DDES_RS01750

15. L-arogenate:2-oxoglutarate aminotransferase (rxn01270_c0), EC 2.6.1.57, 2.6.1.78
   Oxaloacetate + Pretyrosine <=> L-Aspartate + Prephenate  (cytosol)
   Genes: DDES_RS11005

16. Shikimate:NADP+ 3-oxidoreductase (rxn01740_c0), EC 1.1.1.25, 1.1.1.282
   NADP + Shikimate <=> NADPH + H+ + 3-Dehydroshikimate  (cytosol)
   Genes: DDES_RS11040

17. Phosphoenolpyruvate:D-erythrose-4-phosphate C-(1-carboxyvinyl)transferase (phosphate hydrolysing, 2-carboxy-2-oxoethyl-forming) (rxn01332_c0), EC 2.5.1.54, 4.1.2.15
   H2O + Phosphoenolpyruvate + D-Erythrose4-phosphate => Phosphate + DAHP  (cytosol)

18. 2-Dehydro-3-deoxy-D-arabino-heptonate 7-phosphate phosphate-lyase (cyclyzing) (rxn02212_c0), EC 4.2.3.4
   DAHP => Phosphate + 5-Dehydroquinate  (cytosol)
   Genes: DDES_RS01755

19. 3-Dehydroquinate hydro-lyase (rxn02213_c0), EC 4.2.1.10
   5-Dehydroquinate => H2O + 3-Dehydroshikimate  (cytosol)
   Genes: DDES_RS11045